Microbial metabolism in diverse environments - Parasphaerochaeta coccoides
KEGG pathway scc01120
Organism: Parasphaerochaeta coccoides (Prokaryotes > Bacteria > Spirochaetota > Parasphaerochaeta)
Genes are placed on KEGG's reference pathway by orthology. The organism may not use every step.
Class: Pathway map

Galacturonate degradation, bacteria, galacturonate => pyruvate + glyceraldehyde-3P (module M00631, complete in this genome):
1. D-Galacturonate <=> D-Tagaturonate (R01983, EC 5.3.1.12). Catalysed by glucuronate isomerase: Spico_0046.
2. D-Tagaturonate <=> D-Altronate. D-Altronate + NAD+ <=> D-Tagaturonate + NADH + H+ (R02555, EC 1.1.1.58). Catalysed by tagaturonate reductase: Spico_0048.
3. D-Altronate <=> 2-Dehydro-3-deoxy-D-gluconate. D-Altronate <=> 2-Dehydro-3-deoxy-D-gluconate + H2O (R01540, EC 4.2.1.7). Catalysed by altronate hydrolase: Spico_0047.
4. 2-Dehydro-3-deoxy-D-gluconate <=> 2-Dehydro-3-deoxy-6-phospho-D-gluconate. ATP + 2-Dehydro-3-deoxy-D-gluconate <=> ADP + 2-Dehydro-3-deoxy-6-phospho-D-gluconate (R01541, EC 2.7.1.45). Catalysed by 2-dehydro-3-deoxygluconokinase: Spico_0042.
5. 2-Dehydro-3-deoxy-6-phospho-D-gluconate <=> Pyruvate + D-Glyceraldehyde 3-phosphate. 2-Dehydro-3-deoxy-6-phospho-D-gluconate <=> D-Glyceraldehyde 3-phosphate + Pyruvate (R05605, EC 4.1.2.14). Catalysed by 2-dehydro-3-deoxyphosphogluconate aldolase / (4S)-4-hydroxy-2-oxoglutarate aldolase: Spico_0041.

Phosphate acetyltransferase-acetate kinase pathway, acetyl-CoA => acetate (module M00579, complete in this genome):
1. Acetyl-CoA <=> Acetyl phosphate. Acetyl-CoA + Orthophosphate <=> CoA + Acetyl phosphate (R00230, EC 2.3.1.8). Catalysed by phosphate acetyltransferase: Spico_1011.
2. Acetyl phosphate <=> Acetate. ATP + Acetate <=> ADP + Acetyl phosphate (R00315, EC 2.7.2.1). Catalysed by acetate kinase: Spico_0875.

Reductive pentose phosphate cycle (Calvin cycle) (module M00165, partly present):
1. CO2 + D-Ribulose 1,5-bisphosphate <=> 3-Phospho-D-glycerate. Reaction R00024. No gene is listed for this step.
2. 3-Phospho-D-glycerate <=> 3-Phospho-D-glyceroyl phosphate. ATP + 3-Phospho-D-glycerate <=> ADP + 3-Phospho-D-glyceroyl phosphate (R01512, EC 2.7.2.3). Catalysed by phosphoglycerate kinase: Spico_0087, Spico_0472.
3. 3-Phospho-D-glyceroyl phosphate <=> D-Glyceraldehyde 3-phosphate. D-Glyceraldehyde 3-phosphate + Orthophosphate + NAD+ <=> 3-Phospho-D-glyceroyl phosphate + NADH + H+ (R01061, EC 1.2.1.12, 1.2.1.59). Catalysed by glyceraldehyde 3-phosphate dehydrogenase (phosphorylating): Spico_0471; glyceraldehyde-3-phosphate dehydrogenase (NAD(P)+) (phosphorylating): Spico_0086. Alternatively: D-Glyceraldehyde 3-phosphate + Orthophosphate + NADP+ <=> 3-Phospho-D-glyceroyl phosphate + NADPH + H+ (R01063, EC 1.2.1.59). Catalysed by glyceraldehyde-3-phosphate dehydrogenase (NAD(P)+) (phosphorylating): Spico_0086.
4. D-Glyceraldehyde 3-phosphate <=> Glycerone phosphate (R01015, EC 5.3.1.1). Catalysed by triosephosphate isomerase (TIM): Spico_0473.
5. D-Glyceraldehyde 3-phosphate + Glycerone phosphate <=> D-Fructose 1,6-bisphosphate. D-Fructose 1,6-bisphosphate <=> Glycerone phosphate + D-Glyceraldehyde 3-phosphate (R01068, EC 4.1.2.13). Catalysed by fructose-bisphosphate aldolase, class I: Spico_1607; fructose-bisphosphate aldolase, class II: Spico_0925.
6. D-Fructose 1,6-bisphosphate <=> D-Fructose 6-phosphate. Reaction R00762. No gene is listed for this step.
7. D-Fructose 6-phosphate + D-Glyceraldehyde 3-phosphate <=> D-Erythrose 4-phosphate + D-Xylulose 5-phosphate (R01067, EC 2.2.1.1). Catalysed by transketolase: Spico_0121, Spico_0122.
8. D-Erythrose 4-phosphate + Glycerone phosphate <=> Sedoheptulose 1,7-bisphosphate. Sedoheptulose 1,7-bisphosphate <=> Glycerone phosphate + D-Erythrose 4-phosphate (R01829, EC 4.1.2.13). Catalysed by fructose-bisphosphate aldolase, class I: Spico_1607; fructose-bisphosphate aldolase, class II: Spico_0925.
9. From the product of step 7: D-Erythrose 4-phosphate + D-Fructose 6-phosphate <=> Sedoheptulose 7-phosphate + D-Glyceraldehyde 3-phosphate. Reaction R08575. No gene is listed for this step.
10. From the product of step 8: Sedoheptulose 1,7-bisphosphate <=> Sedoheptulose 7-phosphate. Reaction R01845. No gene is listed for this step.
11. Sedoheptulose 7-phosphate + D-Glyceraldehyde 3-phosphate <=> D-Ribose 5-phosphate + D-Xylulose 5-phosphate (R01641, EC 2.2.1.1). Catalysed by transketolase: Spico_0121, Spico_0122.
12. D-Ribose 5-phosphate <=> D-Ribulose 5-phosphate (R01056, EC 5.3.1.6). Catalysed by ribose 5-phosphate isomerase B: Spico_1077.
13. From the product of step 11: D-Xylulose 5-phosphate <=> D-Ribulose 5-phosphate. D-Ribulose 5-phosphate <=> D-Xylulose 5-phosphate (R01529, EC 5.1.3.1). Catalysed by ribulose-phosphate 3-epimerase: Spico_0606.
14. D-Ribulose 5-phosphate <=> D-Ribulose 1,5-bisphosphate. Reaction R01523. No gene is listed for this step.

Pentose phosphate pathway (Pentose phosphate cycle) (module M00004, partly present):
1. beta-D-Glucose 6-phosphate <=> D-Glucono-1,5-lactone 6-phosphate. Reaction R02736 or R10907. No gene is listed for this step.
2. D-Glucono-1,5-lactone 6-phosphate <=> 6-Phospho-D-gluconate. Reaction R02035. No gene is listed for this step.
3. 6-Phospho-D-gluconate <=> D-Ribulose 5-phosphate. Reaction R01528 or R10221. No gene is listed for this step.
4. D-Ribulose 5-phosphate <=> D-Xylulose 5-phosphate. Reaction R01529 (Spico_0606), as in step 13 of module M00165.
5. From the product of step 3: D-Ribulose 5-phosphate <=> D-Ribose 5-phosphate. Reaction R01056 (Spico_1077), as in step 12 of module M00165.
6. D-Ribose 5-phosphate + D-Xylulose 5-phosphate <=> Sedoheptulose 7-phosphate + D-Glyceraldehyde 3-phosphate. Reaction R01641 (Spico_0121, Spico_0122), as in step 11 of module M00165.
7. Sedoheptulose 7-phosphate + D-Glyceraldehyde 3-phosphate <=> D-Erythrose 4-phosphate + D-Fructose 6-phosphate. Reaction R08575. No gene is listed for this step.
8. D-Erythrose 4-phosphate + D-Xylulose 5-phosphate <=> D-Fructose 6-phosphate + D-Glyceraldehyde 3-phosphate. Reaction R01067 (Spico_0121, Spico_0122), as in step 7 of module M00165.
9. D-Fructose 6-phosphate <=> alpha-D-Glucose 6-phosphate. alpha-D-Glucose 6-phosphate <=> D-Fructose 6-phosphate (R13199, EC 5.3.1.9). Catalysed by glucose-6-phosphate isomerase: Spico_1786; glucose-6-phosphate isomerase, archaeal: Spico_0010.
10. alpha-D-Glucose 6-phosphate <=> beta-D-Glucose 6-phosphate (R02739, EC 5.3.1.9). Catalysed by glucose-6-phosphate isomerase: Spico_1786; glucose-6-phosphate isomerase, archaeal: Spico_0010.

Further reactions:
* Acetyl-CoA <=> Malonyl-CoA. ATP + Acetyl-CoA + HCO3- <=> ADP + Orthophosphate + Malonyl-CoA (R00742, EC 6.4.1.2). Catalysed by acetyl-CoA carboxylase, biotin carboxylase subunit: biotin carboxylase (Spico_1564); acetyl-CoA carboxylase carboxyl transferase subunit alpha: Spico_1566; acetyl-CoA carboxylase carboxyl transferase subunit beta: Spico_1565; acetyl-CoA carboxylase biotin carboxyl carrier protein: Spico_1563.
* Fumarate <=> (S)-Malate. (S)-Malate <=> Fumarate + H2O (R01082, EC 4.2.1.2). Catalysed by fumarate hydratase subunit alpha: Spico_1443; fumarate hydratase subunit beta: Spico_1442.
* Acetaldehyde <=> Acetyl-CoA. Acetaldehyde + CoA + NAD+ <=> Acetyl-CoA + NADH + H+ (R00228, EC 1.2.1.10). Catalysed by acetaldehyde dehydrogenase / alcohol dehydrogenase: alcohol dehydrogenase AdhE (Spico_0344).
* Acetyl-CoA <=> Pyruvate. 2 Reduced ferredoxin + Acetyl-CoA + CO2 + 2 H+ <=> 2 Oxidized ferredoxin + Pyruvate + CoA (R01196, EC 1.2.7.1). Catalysed by pyruvate-ferredoxin/flavodoxin oxidoreductase: Spico_1805.
* Acetyl-CoA <=> Pyruvate. Pyruvate + CoA + Oxidized flavodoxin <=> Acetyl-CoA + CO2 + Reduced flavodoxin (R10866, EC 1.2.8.1). Catalysed by pyruvate-ferredoxin/flavodoxin oxidoreductase: Spico_1805.
* Pyruvate <=> Phosphoenolpyruvate. ATP + Pyruvate + Orthophosphate <=> AMP + Phosphoenolpyruvate + Diphosphate (R00206, EC 2.7.9.1). Catalysed by pyruvate, orthophosphate dikinase: Spico_0628.
* Pyruvate <=> Oxaloacetate. ATP + Pyruvate + HCO3- <=> ADP + Orthophosphate + Oxaloacetate (R00344, EC 6.4.1.1). Catalysed by pyruvate carboxylase subunit B: Spico_1310.
* 2-Oxoglutarate <=> L-Glutamate. L-Glutamate + NADP+ + H2O <=> 2-Oxoglutarate + Ammonia + NADPH + H+ (R00248, EC 1.4.1.13, 1.4.1.4). Catalysed by glutamate dehydrogenase (NADP+): Spico_0375, Spico_1768; glutamate synthase (NADPH) large chain: Spico_0573; glutamate synthase (NADPH) small chain: Spico_0372, Spico_0572, Spico_1117.
* Glycine <=> L-Serine. 5,10-Methylenetetrahydrofolate + Glycine + H2O <=> Tetrahydrofolate + L-Serine (R00945, EC 2.1.2.1). Catalysed by glycine hydroxymethyltransferase: Spico_1082.
* D-Glycerate <=> 2-Phospho-D-glycerate. D-Glycerate + ATP <=> 2-Phospho-D-glycerate + ADP (R08572, EC 2.7.1.165). Catalysed by glycerate 2-kinase: Spico_1775.
* 2-Phospho-D-glycerate <=> Phosphoenolpyruvate. 2-Phospho-D-glycerate <=> Phosphoenolpyruvate + H2O (R00658, EC 4.2.1.11). Catalysed by enolase 1/2/3: Spico_1187.
* Acetate <=> Acetyl-CoA. ATP + Acetate + CoA <=> AMP + Diphosphate + Acetyl-CoA (R00235, EC 6.2.1.1). Catalysed by acetyl-CoA synthetase: Spico_1567.
* Formate + Tetrahydrofolate <=> 10-Formyltetrahydrofolate. Tetrahydrofolate + Formate + ATP <=> ADP + Orthophosphate + 10-Formyltetrahydrofolate (R00943, EC 6.3.4.3). Catalysed by formate--tetrahydrofolate ligase: Spico_0271.
* 10-Formyltetrahydrofolate <=> 5,10-Methenyltetrahydrofolate. 5,10-Methenyltetrahydrofolate + H2O <=> 10-Formyltetrahydrofolate + H+ (R01655, EC 3.5.4.9). Catalysed by methylenetetrahydrofolate dehydrogenase (NADP+) / methenyltetrahydrofolate cyclohydrolase: 5 (Spico_0483).
* 5,10-Methenyltetrahydrofolate <=> 5,10-Methylenetetrahydrofolate. 5,10-Methylenetetrahydrofolate + NADP+ <=> 5,10-Methenyltetrahydrofolate + NADPH (R01220, EC 1.5.1.5). Catalysed by methylenetetrahydrofolate dehydrogenase (NADP+) / methenyltetrahydrofolate cyclohydrolase: 5.
* 5,10-Methylenetetrahydrofolate <=> 5-Methyltetrahydrofolate. 5-Methyltetrahydrofolate + NAD+ <=> 5,10-Methylenetetrahydrofolate + NADH + H+ (R07168, EC 1.5.1.54). Catalysed by methylenetetrahydrofolate reductase (NADH): Spico_0503.
* (2R)-3-Sulfolactate <=> 3-Sulfopyruvate. (2R)-3-Sulfolactate + NAD+ <=> 3-Sulfopyruvate + NADH + H+ (R07136, EC 1.1.1.337). Catalysed by L-2-hydroxycarboxylate dehydrogenase (NAD+): Spico_1555.
* D-Glyceraldehyde <=> D-Glycerate. D-Glyceraldehyde + H2O + Oxidized ferredoxin <=> D-Glycerate + H+ + Reduced ferredoxin (R08571, EC 1.2.7.5). Catalysed by aldehyde:ferredoxin oxidoreductase: Spico_1227.
* L-Aspartate <=> 4-Phospho-L-aspartate. ATP + L-Aspartate <=> ADP + 4-Phospho-L-aspartate (R00480, EC 2.7.2.4). Catalysed by aspartate kinase: Spico_0268; bifunctional aspartokinase / homoserine dehydrogenase 1: Spico_0429.
* 4-Phospho-L-aspartate <=> L-Aspartate 4-semialdehyde. L-Aspartate 4-semialdehyde + Orthophosphate + NADP+ <=> 4-Phospho-L-aspartate + NADPH + H+ (R02291, EC 1.2.1.11). Catalysed by aspartate-semialdehyde dehydrogenase: Spico_1319.
* L-Ribulose 5-phosphate <=> D-Xylulose 5-phosphate (R05850, EC 5.1.3.4). Catalysed by L-ribulose-5-phosphate 4-epimerase: Spico_0343.
* D-Fructose 6-phosphate <=> D-Fructose 1,6-bisphosphate. ATP + D-Fructose 6-phosphate <=> ADP + D-Fructose 1,6-bisphosphate (R00756, EC 2.7.1.11). Catalysed by 6-phosphofructokinase 1: Spico_1788.
* Acetaldehyde <=> Acetate. Acetaldehyde + NAD+ + H2O <=> Acetate + NADH + H+ (R00710, EC 1.2.1.3). Catalysed by aldehyde dehydrogenase (NAD+): Spico_0892.
* Pyruvate <=> Phosphoenolpyruvate. ATP + Pyruvate <=> ADP + Phosphoenolpyruvate (R00200, EC 2.7.1.40). Catalysed by pyruvate kinase: Spico_0349.
* Pyruvate <=> Acetyl-CoA. Pyruvate + CoA + NAD+ <=> Acetyl-CoA + CO2 + NADH + H+ (R00209, EC 1.2.1.104). Catalysed by dihydrolipoyl dehydrogenase: Spico_1652; pyruvate dehydrogenase E2 component (dihydrolipoyllysine-residue acetyltransferase): Spico_1653.
* Pyruvate <=> Acetyl-CoA. Acetyl-CoA + Formate <=> CoA + Pyruvate (R00212, EC 2.3.1.54). Catalysed by formate C-acetyltransferase: Spico_1550.
* Oxaloacetate <=> Phosphoenolpyruvate. GTP + Oxaloacetate <=> GDP + Phosphoenolpyruvate + CO2 (R00431, EC 4.1.1.32). Catalysed by phosphoenolpyruvate carboxykinase (GTP): Spico_1316.
* Oxaloacetate <=> Phosphoenolpyruvate. ITP + Oxaloacetate <=> IDP + Phosphoenolpyruvate + CO2 (R00726, EC 4.1.1.32). Catalysed by phosphoenolpyruvate carboxykinase (GTP): Spico_1316.
* L-Glutamate <=> L-Glutamine. 2 L-Glutamate + NADP+ <=> L-Glutamine + 2-Oxoglutarate + NADPH + H+ (R00114, EC 1.4.1.13). Catalysed by glutamate synthase (NADPH) large chain: Spico_0573; glutamate synthase (NADPH) small chain: Spico_0372, Spico_0572, Spico_1117.
* 2-Oxoglutarate <=> Succinyl-CoA. 2-Oxoglutarate + CoA + NAD+ <=> Succinyl-CoA + CO2 + NADH + H+ (R08549, EC 1.2.1.105). Catalysed by dihydrolipoyl dehydrogenase: Spico_1652.
* L-Glutamate <=> L-Glutamyl-tRNA(Glu). tRNA(Glu) + L-Glutamate + ATP <=> L-Glutamyl-tRNA(Glu) + Diphosphate + AMP (R05578, EC 6.1.1.17). Catalysed by glutamyl-tRNA synthetase: Spico_0982.
* L-Glutamyl-tRNA(Glu) <=> (S)-4-Amino-5-oxopentanoate. L-Glutamyl-tRNA(Glu) + NADPH + H+ <=> (S)-4-Amino-5-oxopentanoate + tRNA(Glu) + NADP+ (R04109, EC 1.2.1.70). Catalysed by glutamyl-tRNA reductase: Spico_0855.
* D-Fructose 6-phosphate <=> D-Fructose 1,6-bisphosphate. Diphosphate + D-Fructose 6-phosphate <=> Orthophosphate + D-Fructose 1,6-bisphosphate (R00764, EC 2.7.1.90). Catalysed by diphosphate-dependent phosphofructokinase: Spico_0889.
* D-Ribose 5-phosphate <=> 5-Phospho-alpha-D-ribose 1-diphosphate. ATP + D-Ribose 5-phosphate <=> AMP + 5-Phospho-alpha-D-ribose 1-diphosphate (R01049, EC 2.7.6.1). Catalysed by ribose-phosphate pyrophosphokinase: Spico_1046.
* Glutaconyl-1-CoA <=> Crotonoyl-CoA. Glutaconyl-1-CoA <=> Crotonoyl-CoA + CO2 (R03028, EC 1.3.8.6, 7.2.4.5). Catalysed by carboxybiotin decarboxylase: Spico_0318, Spico_1173.
* L-Serine <=> O-Acetyl-L-serine. L-Serine + Acetyl-CoA <=> O-Acetyl-L-serine + CoA (R00586, EC 2.3.1.30). Catalysed by serine O-acetyltransferase: Spico_1008.
* Hydrogen sulfide + O-Acetyl-L-serine <=> Acetate + L-Cysteine. O-Acetyl-L-serine + Hydrogen sulfide <=> L-Cysteine + Acetate (R00897, EC 2.5.1.47). Catalysed by cysteine synthase: Spico_1758.
* L-Serine <=> 5,10-Methylenetetrahydromethanopterin. L-Serine + 5,6,7,8-Tetrahydromethanopterin <=> 5,10-Methylenetetrahydromethanopterin + Glycine + H2O (R09099, EC 2.1.2.1). Catalysed by glycine hydroxymethyltransferase: Spico_1082.
* 2-Phospho-D-glycerate <=> 3-Phospho-D-glycerate (R01518, EC 5.4.2.11). Catalysed by 2,3-bisphosphoglycerate-dependent phosphoglycerate mutase: Spico_0424.
* alpha-D-Glucose 6-phosphate <=> beta-D-Fructose 6-phosphate (R02740, EC 5.3.1.9). Catalysed by glucose-6-phosphate isomerase: Spico_1786; glucose-6-phosphate isomerase, archaeal: Spico_0010.
* L-Aspartate 4-semialdehyde <=> (2S,4S)-4-Hydroxy-2,3,4,5-tetrahydrodipicolinate. L-Aspartate 4-semialdehyde + Pyruvate <=> (2S,4S)-4-Hydroxy-2,3,4,5-tetrahydrodipicolinate + H2O (R10147, EC 4.3.3.7). Catalysed by 4-hydroxy-tetrahydrodipicolinate synthase: Spico_0779.
* Ammonia <=> L-Glutamine. ATP + L-Glutamate + Ammonia <=> ADP + Orthophosphate + L-Glutamine (R00253, EC 6.3.1.2). Catalysed by glutamine synthetase: Spico_1782.
* 3'-Phosphoadenylyl sulfate <=> Adenylyl sulfate. 3'-Phosphoadenylyl sulfate + H2O <=> Adenylyl sulfate + Orthophosphate (R00508, EC 3.1.3.7). Catalysed by 3'(2'), 5'-bisphosphate nucleotidase: Spico_0677; bifunctional oligoribonuclease and PAP phosphatase NrnA: Spico_0795.
* O-Succinyl-L-homoserine + Hydrogen sulfide <=> L-Homocysteine + Succinate (R01288, EC 2.5.1.48). Catalysed by cystathionine gamma-synthase: Spico_1380.
* O-Phospho-L-serine <=> L-Serine. O-Phospho-L-serine + H2O <=> L-Serine + Orthophosphate (R00582, EC 3.1.3.3). Catalysed by phosphoserine / homoserine phosphotransferase: Spico_0290.
* Ethanol <=> Acetaldehyde. Ethanol + NAD+ <=> Acetaldehyde + NADH + H+ (R00754, EC 1.1.1.1). Catalysed by acetaldehyde dehydrogenase / alcohol dehydrogenase: alcohol dehydrogenase AdhE.
* D-Fructose 1-phosphate <=> Glycerone phosphate. D-Fructose 1-phosphate <=> Glycerone phosphate + D-Glyceraldehyde (R02568, EC 4.1.2.13). Catalysed by fructose-bisphosphate aldolase, class I: Spico_1607; fructose-bisphosphate aldolase, class II: Spico_0925.
* D-Glucose 1-phosphate <=> alpha-D-Glucose. D-Glucose 1-phosphate + H2O <=> alpha-D-Glucose + Orthophosphate (R00947, EC 3.1.3.10). Catalysed by glucose-1-phosphatase: Spico_0176.
* alpha-D-Glucose <=> beta-D-Glucose (R01602, EC 5.1.3.3). Catalysed by aldose 1-epimerase: Spico_0968.
* beta-D-Glucose <=> beta-D-Glucose 6-phosphate. ATP + beta-D-Glucose <=> ADP + beta-D-Glucose 6-phosphate (R01600, EC 2.7.1.1, 2.7.1.2). Catalysed by hexokinase: Spico_1061; glucokinase: Spico_0094, Spico_1622.
* alpha-D-Glucose <=> alpha-D-Glucose 6-phosphate. ATP + alpha-D-Glucose <=> ADP + alpha-D-Glucose 6-phosphate (R01786, EC 2.7.1.1, 2.7.1.2). Catalysed by hexokinase: Spico_1061; glucokinase: Spico_0094, Spico_1622.
* D-Glucose 1-phosphate <=> alpha-D-Glucose 6-phosphate (R00959, EC 5.4.2.2). Catalysed by phosphoglucomutase: Spico_1017.
* Butanal <=> Butanoyl-CoA. Butanal + CoA + NAD+ <=> Butanoyl-CoA + NADH + H+ (R01172, EC 1.2.1.10). Catalysed by acetaldehyde dehydrogenase / alcohol dehydrogenase: alcohol dehydrogenase AdhE.
* Butanoyl-CoA <=> Crotonoyl-CoA. Butanoyl-CoA + NAD+ <=> Crotonoyl-CoA + NADH + H+ (R01171, EC 1.3.1.44). Catalysed by enoyl-[acyl-carrier protein] reductase / trans-2-enoyl-CoA reductase (NAD+): Spico_1558.
* myo-Inositol <=> 2,4,6/3,5-Pentahydroxycyclohexanone. myo-Inositol + NAD+ <=> 2,4,6/3,5-Pentahydroxycyclohexanone + NADH + H+ (R01183, EC 1.1.1.18). Catalysed by myo-inositol 2-dehydrogenase / D-chiro-inositol 1-dehydrogenase: Spico_0082.
* 2,4,6/3,5-Pentahydroxycyclohexanone <=> 3D-3,5/4-Trihydroxycyclohexane-1,2-dione. 2,4,6/3,5-Pentahydroxycyclohexanone <=> 3D-3,5/4-Trihydroxycyclohexane-1,2-dione + H2O (R02782, EC 4.2.1.44). Catalysed by inosose dehydratase: Spico_0085.
* 3D-3,5/4-Trihydroxycyclohexane-1,2-dione <=> 5-Deoxy-D-glucuronate. 3D-3,5/4-Trihydroxycyclohexane-1,2-dione + H2O <=> 5-Deoxy-D-glucuronate (R08603, EC 3.7.1.22). Catalysed by 3D-(3,5/4)-trihydroxycyclohexane-1,2-dione acylhydrolase (decyclizing): Spico_0084.
* 5-Deoxy-D-glucuronate <=> 2-Deoxy-5-keto-D-gluconic acid (R08503, EC 5.3.1.30). Catalysed by 5-deoxy-glucuronate isomerase: Spico_0083.
* D-Glucuronate <=> D-Fructuronate (R01482, EC 5.3.1.12). Catalysed by glucuronate isomerase: Spico_0046.
* L-Homoserine <=> O-Phospho-L-homoserine. ATP + L-Homoserine <=> ADP + O-Phospho-L-homoserine (R01771, EC 2.7.1.39). Catalysed by phosphoserine / homoserine phosphotransferase: Spico_0290.
* O-Phospho-L-homoserine <=> L-Threonine. O-Phospho-L-homoserine + H2O <=> L-Threonine + Orthophosphate (R01466, EC 4.2.3.1). Catalysed by threonine synthase: Spico_0430.
* L-Threonine <=> Glycine. L-Threonine <=> Glycine + Acetaldehyde (R00751, EC 4.1.2.48). Catalysed by threonine aldolase: Spico_1432.
* L-Homoserine <=> L-Aspartate 4-semialdehyde. L-Homoserine + NAD+ <=> L-Aspartate 4-semialdehyde + NADH + H+ (R01773, EC 1.1.1.3). Catalysed by bifunctional aspartokinase / homoserine dehydrogenase 1: Spico_0429.
* L-Homoserine <=> L-Aspartate 4-semialdehyde. L-Homoserine + NADP+ <=> L-Aspartate 4-semialdehyde + NADPH + H+ (R01775, EC 1.1.1.3). Catalysed by bifunctional aspartokinase / homoserine dehydrogenase 1: Spico_0429.
* L-Homoserine <=> O-Succinyl-L-homoserine. Succinyl-CoA + L-Homoserine <=> CoA + O-Succinyl-L-homoserine (R01777, EC 2.3.1.46). Catalysed by homoserine O-succinyltransferase/O-acetyltransferase: Spico_1472.
* Pectin <=> Pectate. Pectin + n H2O <=> n Methanol + Pectate (R02362, EC 3.1.1.11). Catalysed by pectinesterase: Spico_0157.
* Digalacturonate <=> D-Galacturonate. Digalacturonate + H2O <=> 2 D-Galacturonate (R07413, EC 3.2.1.67). Catalysed by galacturan 1,4-alpha-galacturonidase: Spico_1205.
* L-Rhamnose <=> L-Rhamnulose (R02437, EC 5.3.1.14). Catalysed by L-rhamnose isomerase: Spico_1661.
* L-Rhamnulose <=> L-Rhamnulose 1-phosphate. ATP + L-Rhamnulose <=> ADP + L-Rhamnulose 1-phosphate (R03014, EC 2.7.1.5). Catalysed by rhamnulokinase: Spico_1647.
* (S)-Lactate <=> Pyruvate. (S)-Lactate + NAD+ <=> Pyruvate + NADH + H+ (R00703, EC 1.1.1.27). Catalysed by L-lactate dehydrogenase: Spico_1643.
* D-Mannonate <=> D-Fructuronate. D-Mannonate + NAD+ <=> D-Fructuronate + NADH + H+ (R02454, EC 1.1.1.57). Catalysed by fructuronate reductase: Spico_1183.
* meso-2,6-Diaminoheptanedioate <=> L-Lysine. meso-2,6-Diaminoheptanedioate <=> L-Lysine + CO2 (R00451, EC 4.1.1.20). Catalysed by diaminopimelate decarboxylase: Spico_0777.
* L-Fucose <=> L-Fuculose (R03163, EC 5.3.1.25, 5.3.1.3). Catalysed by L-fucose/D-arabinose isomerase: Spico_1665.
* L-Fuculose 1-phosphate <=> (S)-Lactaldehyde + Glycerone phosphate. L-Fuculose 1-phosphate <=> Glycerone phosphate + (S)-Lactaldehyde (R02262, EC 4.1.2.17). Catalysed by L-fuculose-phosphate aldolase: Spico_0120.
* D-Allose 6-phosphate <=> D-Allulose 6-phosphate (R09030, EC 5.3.1.6). Catalysed by ribose 5-phosphate isomerase B: Spico_1077.
* O-Phospho-L-serine <=> 3-Phosphonooxypyruvate. O-Phospho-L-serine + 2-Oxoglutarate <=> 3-Phosphonooxypyruvate + L-Glutamate (R04173, EC 2.6.1.52). Catalysed by phosphoserine aminotransferase: Spico_0402.
* 2,3,4,5-Tetrahydrodipicolinate <=> (2S,4S)-4-Hydroxy-2,3,4,5-tetrahydrodipicolinate. 2,3,4,5-Tetrahydrodipicolinate + NAD+ + H2O <=> (2S,4S)-4-Hydroxy-2,3,4,5-tetrahydrodipicolinate + NADH + H+ (R04198, EC 1.17.1.8). Catalysed by 4-hydroxy-tetrahydrodipicolinate reductase: Spico_0780.
* 2,3,4,5-Tetrahydrodipicolinate <=> (2S,4S)-4-Hydroxy-2,3,4,5-tetrahydrodipicolinate. 2,3,4,5-Tetrahydrodipicolinate + NADP+ + H2O <=> (2S,4S)-4-Hydroxy-2,3,4,5-tetrahydrodipicolinate + NADPH + H+ (R04199, EC 1.17.1.8). Catalysed by 4-hydroxy-tetrahydrodipicolinate reductase: Spico_0780.
* N-Succinyl-LL-2,6-diaminoheptanedioate <=> N-Succinyl-2-L-amino-6-oxoheptanedioate. N-Succinyl-LL-2,6-diaminoheptanedioate + 2-Oxoglutarate <=> N-Succinyl-2-L-amino-6-oxoheptanedioate + L-Glutamate (R04475, EC 2.6.1.17). Catalysed by acetylornithine/N-succinyldiaminopimelate aminotransferase: Spico_1771.
* Chloroacetaldehyde <=> Chloroacetic acid. Chloroacetaldehyde + NAD+ + H2O <=> Chloroacetic acid + NADH + H+ (R05286, EC 1.2.1.3). Catalysed by aldehyde dehydrogenase (NAD+): Spico_0892.
* Chloroacetic acid <=> Glycolate. Chloroacetic acid + H2O <=> Glycolate + Hydrochloric acid (R05287, EC 3.8.1.2). Catalysed by 2-haloacid dehalogenase: Spico_1429.
* trans-3-Chloro-2-propene-1-ol <=> trans-3-Chloroallyl aldehyde. trans-3-Chloro-2-propene-1-ol + NAD+ <=> trans-3-Chloroallyl aldehyde + NADH + H+ (R05233, EC 1.1.1.1). Catalysed by acetaldehyde dehydrogenase / alcohol dehydrogenase: alcohol dehydrogenase AdhE.
* trans-3-Chloroallyl aldehyde <=> trans-3-Chloroacrylic acid. trans-3-Chloroallyl aldehyde + H2O <=> trans-3-Chloroacrylic acid + 2 H+ (R05237, EC 1.2.1.3). Catalysed by aldehyde dehydrogenase (NAD+): Spico_0892.
* cis-3-Chloro-2-propene-1-ol <=> cis-3-Chloroallyl aldehyde. cis-3-Chloro-2-propene-1-ol + NAD+ <=> cis-3-Chloroallyl aldehyde + NADH + H+ (R05234, EC 1.1.1.1). Catalysed by acetaldehyde dehydrogenase / alcohol dehydrogenase: alcohol dehydrogenase AdhE.
* cis-3-Chloroallyl aldehyde <=> cis-3-Chloroacrylic acid. cis-3-Chloroallyl aldehyde + H2O <=> cis-3-Chloroacrylic acid + 2 H+ (R05238, EC 1.2.1.3). Catalysed by aldehyde dehydrogenase (NAD+): Spico_0892.
* D-Mannonate <=> 2-Dehydro-3-deoxy-D-gluconate. D-Mannonate <=> 2-Dehydro-3-deoxy-D-gluconate + H2O (R05606, EC 4.2.1.8). Catalysed by mannonate dehydratase: Spico_1185.
* 1-Hydroxymethylnaphthalene <=> 1-Naphthaldehyde. 1-Hydroxymethylnaphthalene + NAD+ <=> 1-Naphthaldehyde + NADH + H+ (R06917, EC 1.1.1.1). Catalysed by acetaldehyde dehydrogenase / alcohol dehydrogenase: alcohol dehydrogenase AdhE.
* (2-Naphthyl)methanol <=> 2-Naphthaldehyde. (2-Naphthyl)methanol + NAD+ <=> 2-Naphthaldehyde + NADH + H+ (R06927, EC 1.1.1.1). Catalysed by acetaldehyde dehydrogenase / alcohol dehydrogenase: alcohol dehydrogenase AdhE.
* 1D-chiro-Inositol <=> 1-Keto-D-chiro-inositol. 1D-chiro-Inositol + NAD+ <=> 1-Keto-D-chiro-inositol + NADH + H+ (R09951, EC 1.1.1.369). Catalysed by myo-inositol 2-dehydrogenase / D-chiro-inositol 1-dehydrogenase: Spico_0082.

Other genes on the map:
* Spico_1844: 4-deoxy-L-threo-5-hexulose uronate isomerase [K01815; EC 5.3.1.17]
* Spico_1664: RbsD or FucU transport [K02431; EC 5.1.3.29]

Modules complete in this genome:
* Galacturonate degradation, bacteria, galacturonate => pyruvate + glyceraldehyde-3P (M00631)
* Phosphate acetyltransferase-acetate kinase pathway, acetyl-CoA => acetate (M00579)

Related pathways:
* Glycolysis / Gluconeogenesis; Citrate cycle (TCA cycle); Pentose phosphate pathway; Fructose and mannose metabolism; Ascorbate and aldarate metabolism; Purine metabolism; Glycine, serine and threonine metabolism; Lysine biosynthesis; Lysine degradation; Tyrosine metabolism; Phenylalanine metabolism; Inositol phosphate metabolism; Pyruvate metabolism; Chloroalkane and chloroalkene degradation; Naphthalene degradation; Glyoxylate and dicarboxylate metabolism; Methane metabolism; Carbon fixation by Calvin cycle; Other carbon fixation pathways; Vitamin B6 metabolism; Nicotinate and nicotinamide metabolism; Nitrogen metabolism; Sulfur metabolism
